Biosynthesis of unsaturated fatty acids - Sphingobium sp. EP60837
KEGG pathway sphb01040
Organism: Sphingobium sp. EP60837 (Prokaryotes > Bacteria > Alphaproteobacteria > Sphingobium)
Projected from a reference pathway through KEGG orthologs, so not all of it need apply to this organism.
Class: Metabolism > Lipid metabolism

Reactions
  Palmitoyl-CoA => Hexadecanoic acid. Palmitoyl-CoA + H2O <=> CoA + Hexadecanoic acid (R01274, EC 3.1.2.2, 3.1.2.-). Catalysed by acyl-CoA thioesterase I: tesA (EP837_03033); acyl-CoA thioesterase: yciA (EP837_01406), EP837_02577.
